modelPP_HSA (edkerk/pcSecYeastSpecies): Transport (part 5 of 35)
Organism: Komagataella phaffii GS115
6212 reactions and 186 genes.
The model file names no subsystems; reactions are grouped by the subsystem or pathway that their identifiers have in BiGG, VMH, KEGG or MetaCyc, so a group may be only a fragment of its pathway.

1081. PAS_c034_0025_COPII_common_ERGLA_Ypt1p_Uso1p_bug1p_Bet3p_Bet5p_Trs20p_Trs23p_Trs31p_Trs33p COPII fusion (PAS_c034_0025_COPII_ERGL_sec_Ypt1p_Uso1p_bug1p_Bet3p_Bet5p_Trs20p_Trs23p_Trs31p_Trs33p_complex)
   H2O [cytoplasm] + GTP [cytoplasm] + PAS_c034_0025_COP_coated [cytoplasm] → H+ [cytoplasm] + Phosphate [cytoplasm] + GDP [cytoplasm] + PAS_c034_0025 [Golgi]

1082. PAS c034 0025 mature GLER COPI formation Arf1p Gea2p Rer1p Erd2p Cop1p Sec26p Sec27p Sec21p Ret2p Sec28p Ret3p (PAS_c034_0025_GLER_COPI_formation_sec_Arf1p_Gea2p_Rer1p_Erd2p_Cop1p_Sec26p_Sec27p_Sec21p_Ret2p_Sec28p_Ret3p_complex)
   2 H2O [cytoplasm] + 2 GTP [cytoplasm] + PAS_c034_0025_mature [Golgi] → 2 H+ [cytoplasm] + 2 Phosphate [cytoplasm] + 2 GDP [cytoplasm] + PAS_c034_0025_mature_COPI_G1 [cytoplasm]

1083. PAS c034 0025 mature GLER COPI uncoating and fission Rer1p Ret2p Cop1p Sec27p Sec21p Bet1p (PAS_c034_0025_GLER_COPI_uncoating_and_fission_sec_Rer1p_Ret2p_Cop1p_Sec27p_Sec21p_Bet1p_complex)
   PAS_c034_0025_mature_COPI_G1 [cytoplasm] → PAS_c034_0025_mature [endoplasmic reticulum]

1084. PAS_c034_0025_mature_GLER3_final demand (PAS_c034_0025_GLER3_Final_demand)
   PAS_c034_0025_mature [endoplasmic reticulum] → PAS_c034_0025_folding [endoplasmic reticulum membrane]

1085. CERASE116_no_2_fwd_complex_formation
   PAS_c034_0025_folding [endoplasmic reticulum membrane] → CERASE116_no_2_fwd_complex [cytoplasm]

1086. CERASE118_no_2_fwd_complex_formation
   PAS_c034_0025_folding [endoplasmic reticulum membrane] → CERASE118_no_2_fwd_complex [cytoplasm]

1087. CERASE16d4_no_2_fwd_complex_formation
   PAS_c034_0025_folding [endoplasmic reticulum membrane] → CERASE16d4_no_2_fwd_complex [cytoplasm]

1088. CERASE18d4_no_2_fwd_complex_formation
   PAS_c034_0025_folding [endoplasmic reticulum membrane] → CERASE18d4_no_2_fwd_complex [cytoplasm]

1089. CERASE124_no_2_fwd_complex_formation
   PAS_c034_0025_folding [endoplasmic reticulum membrane] → CERASE124_no_2_fwd_complex [cytoplasm]

1090. CERASE126_no_2_fwd_complex_formation
   PAS_c034_0025_folding [endoplasmic reticulum membrane] → CERASE126_no_2_fwd_complex [cytoplasm]

1091. CERASE224_no_2_fwd_complex_formation
   PAS_c034_0025_folding [endoplasmic reticulum membrane] → CERASE224_no_2_fwd_complex [cytoplasm]

1092. CERASE226_no_2_fwd_complex_formation
   PAS_c034_0025_folding [endoplasmic reticulum membrane] → CERASE226_no_2_fwd_complex [cytoplasm]

1093. PAS_c034_0037_Post_translation_PSTA_sec_BIP_NEFS_complex
   10 H2O [cytoplasm] + 10 ATP [cytoplasm] + PAS_c034_0037_translocate_3 [cytoplasm] → 10 H+ [cytoplasm] + 10 Phosphate [cytoplasm] + 10 ADP [cytoplasm] + PAS_c034_0037 [endoplasmic reticulum]

1094. PAS_c034_0037_Signal peptidase (PAS_c034_0037_Post_translation_TC_sec_SPC_complex)
   H2O [cytoplasm] + PAS_c034_0037_translocate_3 [cytoplasm] → PAS_c034_0037 [endoplasmic reticulum] + PAS_c034_0037_sp [endoplasmic reticulum]

1095. PAS_c034_0037_export sp to cytosol (PAS_c034_0037_export_sp_to_c)
   PAS_c034_0037_sp [endoplasmic reticulum] → PAS_c034_0037_sp [cytoplasm]

1096. PAS c034 0037 M9 ERADM sec Sbh1p Sss1p Ssh1p Cdc48p Ubx2p Ufd1p Npl4p complex (PAS_c034_0037_ERADM_sec_Sbh1p_Sss1p_Ssh1p_Cdc48p_Ubx2p_Ufd1p_Npl4p_complex)
   8 Ubiquitin_for_Transfer [cytoplasm] + PAS_c034_0037_M9_misf_G5 [endoplasmic reticulum] → 8 Ubiquitin [cytoplasm] + PAS_c034_0037_M9_misf_G6 [cytoplasm]

1097. PAS c034 0037 M9 ERAD sec Dsk2p Rad23p Png1p Uba1p complex (PAS_c034_0037_ERAD7A_sec_Dsk2p_Rad23p_Png1p_Uba1p_complex)
   PAS_c034_0037_M9_misf_G6 [cytoplasm] → 4 N-Acetyl-D-glucosamine 1-phosphate [cytoplasm] + 14 D-Mannose [endoplasmic reticulum] + PAS_c034_0037_misfolding [cytoplasm]

1098. PAS_c034_0037_M8_COPII_common_ERGLA_Sec12p_Sar1p_Sec23p_Sec24p_Erv29p COPII formation (PAS_c034_0037_COPII_ERGL_sec_Sec13p_Sec31p_Sec16p_Sed4p_Sec5p_Sec17p_complex)
   PAS_c034_0037_M8_COP_coated [endoplasmic reticulum] → PAS_c034_0037_M8_COP_coated [cytoplasm]

1099. PAS_c034_0037_M8_COPII_common_ERGLA_Ypt1p_Uso1p_bug1p_Bet3p_Bet5p_Trs20p_Trs23p_Trs31p_Trs33p COPII fusion (PAS_c034_0037_COPII_ERGL_sec_Ypt1p_Uso1p_bug1p_Bet3p_Bet5p_Trs20p_Trs23p_Trs31p_Trs33p_complex)
   H2O [cytoplasm] + GTP [cytoplasm] + PAS_c034_0037_M8_COP_coated [cytoplasm] → H+ [cytoplasm] + Phosphate [cytoplasm] + GDP [cytoplasm] + PAS_c034_0037_M8 [Golgi]

1100. PAS c034 0037 M8 GNG G4 mature GLER COPI formation Arf1p Gea2p Rer1p Erd2p Cop1p Sec26p Sec27p Sec21p Ret2p Sec28p Ret3p (PAS_c034_0037_GLER_COPI_formation_sec_Arf1p_Gea2p_Rer1p_Erd2p_Cop1p_Sec26p_Sec27p_Sec21p_Ret2p_Sec28p_Ret3p_complex)
   2 H2O [cytoplasm] + 2 GTP [cytoplasm] + PAS_c034_0037_M8_GNG_G4_mature [Golgi] → 2 H+ [cytoplasm] + 2 Phosphate [cytoplasm] + 2 GDP [cytoplasm] + PAS_c034_0037_M8_GNG_G4_mature_COPI_G1 [cytoplasm]

1101. PAS c034 0037 M8 GNG G4 mature GLER COPI uncoating and fission Rer1p Ret2p Cop1p Sec27p Sec21p Bet1p (PAS_c034_0037_GLER_COPI_uncoating_and_fission_sec_Rer1p_Ret2p_Cop1p_Sec27p_Sec21p_Bet1p_complex)
   PAS_c034_0037_M8_GNG_G4_mature_COPI_G1 [cytoplasm] → PAS_c034_0037_mature [endoplasmic reticulum]

1102. PAS_c034_0037_M8_GNG_G4_mature_GLER3_final demand (PAS_c034_0037_GLER3_Final_demand)
   PAS_c034_0037_mature [endoplasmic reticulum] → PAS_c034_0037_folding [endoplasmic reticulum membrane]

1103. GPIMTer_no_14_fwd_complex_formation
   PAS_c034_0037_folding [endoplasmic reticulum membrane] → GPIMTer_no_14_fwd_complex [cytoplasm]

1104. H5MTer_no_15_fwd_complex_formation
   PAS_c034_0037_folding [endoplasmic reticulum membrane] → H5MTer_no_15_fwd_complex [cytoplasm]

1105. PAS_c121_0002_Post_translation_PSTA_sec_BIP_NEFS_complex
   12 H2O [cytoplasm] + 12 ATP [cytoplasm] + PAS_c121_0002_translocate_3 [cytoplasm] → 12 H+ [cytoplasm] + 12 Phosphate [cytoplasm] + 12 ADP [cytoplasm] + PAS_c121_0002 [endoplasmic reticulum]

1106. PAS_c121_0002_Signal peptidase (PAS_c121_0002_Post_translation_TC_sec_SPC_complex)
   H2O [cytoplasm] + PAS_c121_0002_translocate_3 [cytoplasm] → PAS_c121_0002 [endoplasmic reticulum] + PAS_c121_0002_sp [endoplasmic reticulum]

1107. PAS_c121_0002_export sp to cytosol (PAS_c121_0002_export_sp_to_c)
   PAS_c121_0002_sp [endoplasmic reticulum] → PAS_c121_0002_sp [cytoplasm]

1108. PAS c121 0002 M9 ERADM sec Sbh1p Sss1p Ssh1p Cdc48p Ubx2p Ufd1p Npl4p complex (PAS_c121_0002_ERADM_sec_Sbh1p_Sss1p_Ssh1p_Cdc48p_Ubx2p_Ufd1p_Npl4p_complex)
   8 Ubiquitin_for_Transfer [cytoplasm] + PAS_c121_0002_M9_misf_G5 [endoplasmic reticulum] → 8 Ubiquitin [cytoplasm] + PAS_c121_0002_M9_misf_G6 [cytoplasm]

1109. PAS c121 0002 M9 ERAD sec Dsk2p Rad23p Png1p Uba1p complex (PAS_c121_0002_ERAD7A_sec_Dsk2p_Rad23p_Png1p_Uba1p_complex)
   PAS_c121_0002_M9_misf_G6 [cytoplasm] → 2 N-Acetyl-D-glucosamine 1-phosphate [cytoplasm] + 7 D-Mannose [endoplasmic reticulum] + PAS_c121_0002_misfolding [cytoplasm]

1110. PAS_c121_0002_M8_COPII_common_ERGLA_Sec12p_Sar1p_Sec23p_Sec24p_Erv29p COPII formation (PAS_c121_0002_COPII_ERGL_sec_Sec13p_Sec31p_Sec16p_Sed4p_Sec5p_Sec17p_complex)
   PAS_c121_0002_M8_COP_coated [endoplasmic reticulum] → PAS_c121_0002_M8_COP_coated [cytoplasm]

1111. PAS_c121_0002_M8_COPII_common_ERGLA_Ypt1p_Uso1p_bug1p_Bet3p_Bet5p_Trs20p_Trs23p_Trs31p_Trs33p COPII fusion (PAS_c121_0002_COPII_ERGL_sec_Ypt1p_Uso1p_bug1p_Bet3p_Bet5p_Trs20p_Trs23p_Trs31p_Trs33p_complex)
   H2O [cytoplasm] + GTP [cytoplasm] + PAS_c121_0002_M8_COP_coated [cytoplasm] → H+ [cytoplasm] + Phosphate [cytoplasm] + GDP [cytoplasm] + PAS_c121_0002_M8 [Golgi]

1112. PAS c121 0002 M8 GNG G4 mature GLER COPI formation Arf1p Gea2p Rer1p Erd2p Cop1p Sec26p Sec27p Sec21p Ret2p Sec28p Ret3p (PAS_c121_0002_GLER_COPI_formation_sec_Arf1p_Gea2p_Rer1p_Erd2p_Cop1p_Sec26p_Sec27p_Sec21p_Ret2p_Sec28p_Ret3p_complex)
   2 H2O [cytoplasm] + 2 GTP [cytoplasm] + PAS_c121_0002_M8_GNG_G4_mature [Golgi] → 2 H+ [cytoplasm] + 2 Phosphate [cytoplasm] + 2 GDP [cytoplasm] + PAS_c121_0002_M8_GNG_G4_mature_COPI_G1 [cytoplasm]

1113. PAS c121 0002 M8 GNG G4 mature GLER COPI uncoating and fission Rer1p Ret2p Cop1p Sec27p Sec21p Bet1p (PAS_c121_0002_GLER_COPI_uncoating_and_fission_sec_Rer1p_Ret2p_Cop1p_Sec27p_Sec21p_Bet1p_complex)
   PAS_c121_0002_M8_GNG_G4_mature_COPI_G1 [cytoplasm] → PAS_c121_0002_mature [endoplasmic reticulum]

1114. PAS_c121_0002_M8_GNG_G4_mature_GLER3_final demand (PAS_c121_0002_GLER3_Final_demand)
   PAS_c121_0002_mature [endoplasmic reticulum] → PAS_c121_0002_folding [endoplasmic reticulum membrane]

1115. G13MT_no_1_fwd_complex_formation
   PAS_c121_0002_folding [endoplasmic reticulum membrane] → G13MT_no_1_fwd_complex [cytoplasm]

1116. G16MT_no_1_fwd_complex_formation
   PAS_c121_0002_folding [endoplasmic reticulum membrane] → G16MT_no_1_fwd_complex [cytoplasm]

1117. PAS_chr1-1_0002_Post_translation_PSTA_sec_BIP_NEFS_complex
   22 H2O [cytoplasm] + 22 ATP [cytoplasm] + PAS_chr1-1_0002_translocate_3 [cytoplasm] → 22 H+ [cytoplasm] + 22 Phosphate [cytoplasm] + 22 ADP [cytoplasm] + PAS_chr1-1_0002 [endoplasmic reticulum]

1118. PAS_chr1-1_0002_Signal peptidase (PAS_chr1-1_0002_Post_translation_TC_sec_SPC_complex)
   H2O [cytoplasm] + PAS_chr1-1_0002_translocate_3 [cytoplasm] → PAS_chr1-1_0002 [endoplasmic reticulum] + PAS_chr1-1_0002_sp [endoplasmic reticulum]

1119. PAS_chr1-1_0002_export sp to cytosol (PAS_chr1-1_0002_export_sp_to_c)
   PAS_chr1-1_0002_sp [endoplasmic reticulum] → PAS_chr1-1_0002_sp [cytoplasm]

1120. PAS_chr1-1_0002_Survaliancecplx formation of misfoled protein_Yos9p_Hrd1p_Hrd3p (PAS_chr1-1_0002_ERADL_sec_Sbh1p_Sss1p_Ssh1p_Cdc48p_Ubx2p_Ufd1p_Npl4p_complex)
   8 Ubiquitin_for_Transfer [cytoplasm] + PAS_chr1-1_0002_misf_G5 [endoplasmic reticulum] → 8 Ubiquitin [cytoplasm] + PAS_chr1-1_0002_misf_G6 [cytoplasm]

1121. PAS_chr1-1_0002_COPII_common_ERGLA_Sec12p_Sar1p_Sec23p_Sec24p_Erv29p COPII formation (PAS_chr1-1_0002_COPII_ERGL_sec_Sec13p_Sec31p_Sec16p_Sed4p_Sec5p_Sec17p_complex)
   PAS_chr1-1_0002_COP_coated [endoplasmic reticulum] → PAS_chr1-1_0002_COP_coated [cytoplasm]

1122. PAS_chr1-1_0002_COPII_common_ERGLA_Ypt1p_Uso1p_bug1p_Bet3p_Bet5p_Trs20p_Trs23p_Trs31p_Trs33p COPII fusion (PAS_chr1-1_0002_COPII_ERGL_sec_Ypt1p_Uso1p_bug1p_Bet3p_Bet5p_Trs20p_Trs23p_Trs31p_Trs33p_complex)
   H2O [cytoplasm] + GTP [cytoplasm] + PAS_chr1-1_0002_COP_coated [cytoplasm] → H+ [cytoplasm] + Phosphate [cytoplasm] + GDP [cytoplasm] + PAS_chr1-1_0002 [Golgi]

1123. PAS chr1-1 0002 mature LDSV Arf1p Sec3p Sec5p Sec6p Sec8p Sec10p Sec15p Exo70p Exo84p Sec4p Chc1p Clc1p (PAS_chr1-1_0002_LDSV_sec_Arf1p_Sec3p_Sec5p_Sec6p_Sec8p_Sec10p_Sec15p_Exo70p_Exo84p_Sec4p_Chc1p_Clc1p_complex)
   H2O [cytoplasm] + GTP [cytoplasm] + PAS_chr1-1_0002_mature [Golgi] → H+ [cytoplasm] + Phosphate [cytoplasm] + GDP [cytoplasm] + PAS_chr1-1_0002_folding [cell envelope]

1124. ATPS_no_1_fwd_complex_formation
   PAS_chr1-1_0002_folding [cell envelope] → ATPS_no_1_fwd_complex [cytoplasm]

1125. NTP1_no_3_fwd_complex_formation
   PAS_chr1-1_0002_folding [cell envelope] → NTP1_no_3_fwd_complex [cytoplasm]

1126. PAS_chr1-1_0009 Signal peptidase (PAS_chr1-1_0009_co_translation_TC_sec_SPC_complex)
   H2O [cytoplasm] + PAS_chr1-1_0009_translocate_3 [cytoplasm] → PAS_chr1-1_0009 [endoplasmic reticulum] + PAS_chr1-1_0009_sp [endoplasmic reticulum]

1127. PAS_chr1-1_0009_export sp to cytosol (PAS_chr1-1_0009_export_sp_to_c)
   PAS_chr1-1_0009_sp [endoplasmic reticulum] → PAS_chr1-1_0009_sp [cytoplasm]

1128. PAS chr1-1 0009 M9 ERADM sec Sbh1p Sss1p Ssh1p Cdc48p Ubx2p Ufd1p Npl4p complex (PAS_chr1-1_0009_ERADM_sec_Sbh1p_Sss1p_Ssh1p_Cdc48p_Ubx2p_Ufd1p_Npl4p_complex)
   8 Ubiquitin_for_Transfer [cytoplasm] + PAS_chr1-1_0009_M9_misf_G5 [endoplasmic reticulum] → 8 Ubiquitin [cytoplasm] + PAS_chr1-1_0009_M9_misf_G6 [cytoplasm]

1129. PAS chr1-1 0009 M9 ERAD sec Dsk2p Rad23p Png1p Uba1p complex (PAS_chr1-1_0009_ERAD7A_sec_Dsk2p_Rad23p_Png1p_Uba1p_complex)
   PAS_chr1-1_0009_M9_misf_G6 [cytoplasm] → 4 N-Acetyl-D-glucosamine 1-phosphate [cytoplasm] + 14 D-Mannose [endoplasmic reticulum] + PAS_chr1-1_0009_misfolding [cytoplasm]

1130. PAS_chr1-1_0009_M8_COPII_common_ERGLA_Sec12p_Sar1p_Sec23p_Sec24p_Erv29p COPII formation (PAS_chr1-1_0009_COPII_ERGL_sec_Sec13p_Sec31p_Sec16p_Sed4p_Sec5p_Sec17p_complex)
   PAS_chr1-1_0009_M8_COP_coated [endoplasmic reticulum] → PAS_chr1-1_0009_M8_COP_coated [cytoplasm]

1131. PAS_chr1-1_0009_M8_COPII_common_ERGLA_Ypt1p_Uso1p_bug1p_Bet3p_Bet5p_Trs20p_Trs23p_Trs31p_Trs33p COPII fusion (PAS_chr1-1_0009_COPII_ERGL_sec_Ypt1p_Uso1p_bug1p_Bet3p_Bet5p_Trs20p_Trs23p_Trs31p_Trs33p_complex)
   H2O [cytoplasm] + GTP [cytoplasm] + PAS_chr1-1_0009_M8_COP_coated [cytoplasm] → H+ [cytoplasm] + Phosphate [cytoplasm] + GDP [cytoplasm] + PAS_chr1-1_0009_M8 [Golgi]

1132. PAS chr1-1 0009 M8 GNG G4 mature GLER COPI formation Arf1p Gea2p Rer1p Erd2p Cop1p Sec26p Sec27p Sec21p Ret2p Sec28p Ret3p (PAS_chr1-1_0009_GLER_COPI_formation_sec_Arf1p_Gea2p_Rer1p_Erd2p_Cop1p_Sec26p_Sec27p_Sec21p_Ret2p_Sec28p_Ret3p_complex)
   2 H2O [cytoplasm] + 2 GTP [cytoplasm] + PAS_chr1-1_0009_M8_GNG_G4_mature [Golgi] → 2 H+ [cytoplasm] + 2 Phosphate [cytoplasm] + 2 GDP [cytoplasm] + PAS_chr1-1_0009_M8_GNG_G4_mature_COPI_G1 [cytoplasm]

1133. PAS chr1-1 0009 M8 GNG G4 mature GLER COPI uncoating and fission Rer1p Ret2p Cop1p Sec27p Sec21p Bet1p (PAS_chr1-1_0009_GLER_COPI_uncoating_and_fission_sec_Rer1p_Ret2p_Cop1p_Sec27p_Sec21p_Bet1p_complex)
   PAS_chr1-1_0009_M8_GNG_G4_mature_COPI_G1 [cytoplasm] → PAS_chr1-1_0009_mature [endoplasmic reticulum]

1134. PAS_chr1-1_0009_M8_GNG_G4_mature_GLER3_final demand (PAS_chr1-1_0009_GLER3_Final_demand)
   PAS_chr1-1_0009_mature [endoplasmic reticulum] → PAS_chr1-1_0009_folding [endoplasmic reticulum membrane]

1135. plbpc_ppe2_no_2_fwd_complex_formation
   PAS_chr1-1_0009_folding [endoplasmic reticulum membrane] → plbpc_ppe2_no_2_fwd_complex [cytoplasm]

1136. LPASE_no_1_fwd_complex_formation
   PAS_chr1-1_0009_folding [endoplasmic reticulum membrane] → LPASE_no_1_fwd_complex [cytoplasm]

1137. lplipa2_no_2_fwd_complex_formation
   PAS_chr1-1_0009_folding [endoplasmic reticulum membrane] → lplipa2_no_2_fwd_complex [cytoplasm]

1138. PAS_chr1-1_0013_Post_translation_PSTA_sec_BIP_NEFS_complex
   14 H2O [cytoplasm] + 14 ATP [cytoplasm] + PAS_chr1-1_0013_translocate_3 [cytoplasm] → 14 H+ [cytoplasm] + 14 Phosphate [cytoplasm] + 14 ADP [cytoplasm] + PAS_chr1-1_0013 [endoplasmic reticulum]

1139. PAS_chr1-1_0013_Signal peptidase (PAS_chr1-1_0013_Post_translation_TC_sec_SPC_complex)
   H2O [cytoplasm] + PAS_chr1-1_0013_translocate_3 [cytoplasm] → PAS_chr1-1_0013 [endoplasmic reticulum] + PAS_chr1-1_0013_sp [endoplasmic reticulum]

1140. PAS_chr1-1_0013_export sp to cytosol (PAS_chr1-1_0013_export_sp_to_c)
   PAS_chr1-1_0013_sp [endoplasmic reticulum] → PAS_chr1-1_0013_sp [cytoplasm]

1141. PAS_chr1-1_0013_ERADM_sec_Sbh1p_Sss1p_Ssh1p_Cdc48p_Ubx2p_Ufd1p_Npl4p_complex
   8 Ubiquitin_for_Transfer [cytoplasm] + PAS_chr1-1_0013_misf_G5 [endoplasmic reticulum] → 8 Ubiquitin [cytoplasm] + PAS_chr1-1_0013_misf_G6 [cytoplasm]

1142. PAS_chr1-1_0013_COPII_common_ERGLA_Sec12p_Sar1p_Sec23p_Sec24p_Erv29p COPII formation (PAS_chr1-1_0013_COPII_ERGL_sec_Sec13p_Sec31p_Sec16p_Sed4p_Sec5p_Sec17p_complex)
   PAS_chr1-1_0013_COP_coated [endoplasmic reticulum] → PAS_chr1-1_0013_COP_coated [cytoplasm]

1143. PAS_chr1-1_0013_COPII_common_ERGLA_Ypt1p_Uso1p_bug1p_Bet3p_Bet5p_Trs20p_Trs23p_Trs31p_Trs33p COPII fusion (PAS_chr1-1_0013_COPII_ERGL_sec_Ypt1p_Uso1p_bug1p_Bet3p_Bet5p_Trs20p_Trs23p_Trs31p_Trs33p_complex)
   H2O [cytoplasm] + GTP [cytoplasm] + PAS_chr1-1_0013_COP_coated [cytoplasm] → H+ [cytoplasm] + Phosphate [cytoplasm] + GDP [cytoplasm] + PAS_chr1-1_0013 [Golgi]

1144. PAS chr1-1 0013 mature GLER COPI formation Arf1p Gea2p Rer1p Erd2p Cop1p Sec26p Sec27p Sec21p Ret2p Sec28p Ret3p (PAS_chr1-1_0013_GLER_COPI_formation_sec_Arf1p_Gea2p_Rer1p_Erd2p_Cop1p_Sec26p_Sec27p_Sec21p_Ret2p_Sec28p_Ret3p_complex)
   2 H2O [cytoplasm] + 2 GTP [cytoplasm] + PAS_chr1-1_0013_mature [Golgi] → 2 H+ [cytoplasm] + 2 Phosphate [cytoplasm] + 2 GDP [cytoplasm] + PAS_chr1-1_0013_mature_COPI_G1 [cytoplasm]

1145. PAS chr1-1 0013 mature GLER COPI uncoating and fission Rer1p Ret2p Cop1p Sec27p Sec21p Bet1p (PAS_chr1-1_0013_GLER_COPI_uncoating_and_fission_sec_Rer1p_Ret2p_Cop1p_Sec27p_Sec21p_Bet1p_complex)
   PAS_chr1-1_0013_mature_COPI_G1 [cytoplasm] → PAS_chr1-1_0013_mature [endoplasmic reticulum]

1146. PAS_chr1-1_0013_mature_GLER3_final demand (PAS_chr1-1_0013_GLER3_Final_demand)
   PAS_chr1-1_0013_mature [endoplasmic reticulum] → PAS_chr1-1_0013_folding [endoplasmic reticulum membrane]

1147. CER8DS16_no_1_fwd_complex_formation
   PAS_chr1-1_0013_folding [endoplasmic reticulum membrane] → CER8DS16_no_1_fwd_complex [cytoplasm]

1148. CER8DS18_no_1_fwd_complex_formation
   PAS_chr1-1_0013_folding [endoplasmic reticulum membrane] → CER8DS18_no_1_fwd_complex [cytoplasm]

1149. CER8DS2d16_no_1_fwd_complex_formation
   PAS_chr1-1_0013_folding [endoplasmic reticulum membrane] → CER8DS2d16_no_1_fwd_complex [cytoplasm]

1150. CER8DS2d18_no_1_fwd_complex_formation
   PAS_chr1-1_0013_folding [endoplasmic reticulum membrane] → CER8DS2d18_no_1_fwd_complex [cytoplasm]

1151. PAS_chr1-1_0028_Post_translation_PSTA_sec_BIP_NEFS_complex
   13 H2O [cytoplasm] + 13 ATP [cytoplasm] + PAS_chr1-1_0028_translocate_3 [cytoplasm] → 13 H+ [cytoplasm] + 13 Phosphate [cytoplasm] + 13 ADP [cytoplasm] + PAS_chr1-1_0028 [endoplasmic reticulum]

1152. PAS_chr1-1_0028_Signal peptidase (PAS_chr1-1_0028_Post_translation_TC_sec_SPC_complex)
   H2O [cytoplasm] + PAS_chr1-1_0028_translocate_3 [cytoplasm] → PAS_chr1-1_0028 [endoplasmic reticulum] + PAS_chr1-1_0028_sp [endoplasmic reticulum]

1153. PAS_chr1-1_0028_export sp to cytosol (PAS_chr1-1_0028_export_sp_to_c)
   PAS_chr1-1_0028_sp [endoplasmic reticulum] → PAS_chr1-1_0028_sp [cytoplasm]

1154. PAS_chr1-1_0028_Survaliancecplx formation of misfoled protein_Yos9p_Hrd1p_Hrd3p (PAS_chr1-1_0028_ERADL_sec_Sbh1p_Sss1p_Ssh1p_Cdc48p_Ubx2p_Ufd1p_Npl4p_complex)
   8 Ubiquitin_for_Transfer [cytoplasm] + PAS_chr1-1_0028_misf_G5 [endoplasmic reticulum] → 8 Ubiquitin [cytoplasm] + PAS_chr1-1_0028_misf_G6 [cytoplasm]

1155. PAS_chr1-1_0028_COPII_common_ERGLA_Sec12p_Sar1p_Sec23p_Sec24p_Erv29p COPII formation (PAS_chr1-1_0028_COPII_ERGL_sec_Sec13p_Sec31p_Sec16p_Sed4p_Sec5p_Sec17p_complex)
   PAS_chr1-1_0028_COP_coated [endoplasmic reticulum] → PAS_chr1-1_0028_COP_coated [cytoplasm]

1156. PAS_chr1-1_0028_COPII_common_ERGLA_Ypt1p_Uso1p_bug1p_Bet3p_Bet5p_Trs20p_Trs23p_Trs31p_Trs33p COPII fusion (PAS_chr1-1_0028_COPII_ERGL_sec_Ypt1p_Uso1p_bug1p_Bet3p_Bet5p_Trs20p_Trs23p_Trs31p_Trs33p_complex)
   H2O [cytoplasm] + GTP [cytoplasm] + PAS_chr1-1_0028_COP_coated [cytoplasm] → H+ [cytoplasm] + Phosphate [cytoplasm] + GDP [cytoplasm] + PAS_chr1-1_0028 [Golgi]

1157. PAS_chr1-1_0028_mature_Direct vacuol transit pathway_Apl6p_Aps3p_Apm3p_Apl5p_Vam3p_Clc1p_Chc1p_Arf1p_Swa2p_Vps1p (PAS_chr1-1_0028_ALPtransport_sec_Apl6p_Aps3p_Apm3p_Apl5p_Vam3p_Clc1p_Chc1p_Arf1p_Swa2p_Vps1p_complex)
   4 H2O [cytoplasm] + 4 GTP [cytoplasm] + PAS_chr1-1_0028_mature [Golgi] → 4 H+ [cytoplasm] + 4 Phosphate [cytoplasm] + 4 GDP [cytoplasm] + PAS_chr1-1_0028_folding [vacuolar membrane]

1158. GALt2_no_2_fwd_complex_formation
   PAS_chr1-1_0028_folding [vacuolar membrane] → GALt2_no_2_fwd_complex [cytoplasm]

1159. GLCt1_no_2_fwd_complex_formation
   PAS_chr1-1_0028_folding [vacuolar membrane] → GLCt1_no_2_fwd_complex [cytoplasm]

1160. GLUt2r_no_5_fwd_complex_formation
   PAS_chr1-1_0028_folding [vacuolar membrane] → GLUt2r_no_5_fwd_complex [cytoplasm]

1161. GLUt2r_no_5_rvs_complex_formation
   PAS_chr1-1_0028_folding [vacuolar membrane] → GLUt2r_no_5_rvs_complex [cytoplasm]

1162. PAS_chr1-1_0030_Post_translation_PSTA_sec_BIP_NEFS_complex
   15 H2O [cytoplasm] + 15 ATP [cytoplasm] + PAS_chr1-1_0030_translocate_3 [cytoplasm] → 15 H+ [cytoplasm] + 15 Phosphate [cytoplasm] + 15 ADP [cytoplasm] + PAS_chr1-1_0030 [endoplasmic reticulum]

1163. PAS_chr1-1_0030_Signal peptidase (PAS_chr1-1_0030_Post_translation_TC_sec_SPC_complex)
   H2O [cytoplasm] + PAS_chr1-1_0030_translocate_3 [cytoplasm] → PAS_chr1-1_0030 [endoplasmic reticulum] + PAS_chr1-1_0030_sp [endoplasmic reticulum]

1164. PAS_chr1-1_0030_export sp to cytosol (PAS_chr1-1_0030_export_sp_to_c)
   PAS_chr1-1_0030_sp [endoplasmic reticulum] → PAS_chr1-1_0030_sp [cytoplasm]

1165. PAS_chr1-1_0030_M9_Survaliancecplx formation of misfoled protein_Yos9p_Hrd1p_Hrd3p (PAS_chr1-1_0030_ERADL_sec_Sbh1p_Sss1p_Ssh1p_Cdc48p_Ubx2p_Ufd1p_Npl4p_complex)
   8 Ubiquitin_for_Transfer [cytoplasm] + PAS_chr1-1_0030_M9_misf_G5 [endoplasmic reticulum] → 8 Ubiquitin [cytoplasm] + PAS_chr1-1_0030_M9_misf_G6 [cytoplasm]

1166. PAS chr1-1 0030 M9 ERAD sec Dsk2p Rad23p Png1p Uba1p complex (PAS_chr1-1_0030_ERAD7A_sec_Dsk2p_Rad23p_Png1p_Uba1p_complex)
   PAS_chr1-1_0030_M9_misf_G6 [cytoplasm] → 2 N-Acetyl-D-glucosamine 1-phosphate [cytoplasm] + 7 D-Mannose [endoplasmic reticulum] + PAS_chr1-1_0030_misfolding [cytoplasm]

1167. PAS_chr1-1_0030_M8_COPII_common_ERGLA_Sec12p_Sar1p_Sec23p_Sec24p_Erv29p COPII formation (PAS_chr1-1_0030_COPII_ERGL_sec_Sec13p_Sec31p_Sec16p_Sed4p_Sec5p_Sec17p_complex)
   PAS_chr1-1_0030_M8_COP_coated [endoplasmic reticulum] → PAS_chr1-1_0030_M8_COP_coated [cytoplasm]

1168. PAS_chr1-1_0030_M8_COPII_common_ERGLA_Ypt1p_Uso1p_bug1p_Bet3p_Bet5p_Trs20p_Trs23p_Trs31p_Trs33p COPII fusion (PAS_chr1-1_0030_COPII_ERGL_sec_Ypt1p_Uso1p_bug1p_Bet3p_Bet5p_Trs20p_Trs23p_Trs31p_Trs33p_complex)
   H2O [cytoplasm] + GTP [cytoplasm] + PAS_chr1-1_0030_M8_COP_coated [cytoplasm] → H+ [cytoplasm] + Phosphate [cytoplasm] + GDP [cytoplasm] + PAS_chr1-1_0030_M8 [Golgi]

1169. PAS chr1-1 0030 M8 GNG G4 mature LDSV Arf1p Sec3p Sec5p Sec6p Sec8p Sec10p Sec15p Exo70p Exo84p Sec4p Chc1p Clc1p (PAS_chr1-1_0030_LDSV_sec_Arf1p_Sec3p_Sec5p_Sec6p_Sec8p_Sec10p_Sec15p_Exo70p_Exo84p_Sec4p_Chc1p_Clc1p_complex)
   H2O [cytoplasm] + GTP [cytoplasm] + PAS_chr1-1_0030_M8_GNG_G4_mature [Golgi] → H+ [cytoplasm] + Phosphate [cytoplasm] + GDP [cytoplasm] + PAS_chr1-1_0030_folding [cell envelope]

1170. ALAt2r_no_4_fwd_complex_formation
   PAS_chr1-1_0030_folding [cell envelope] → ALAt2r_no_4_fwd_complex [cytoplasm]

1171. ALAt2r_no_4_rvs_complex_formation
   PAS_chr1-1_0030_folding [cell envelope] → ALAt2r_no_4_rvs_complex [cytoplasm]

1172. ARGt2r_no_2_fwd_complex_formation
   PAS_chr1-1_0030_folding [cell envelope] → ARGt2r_no_2_fwd_complex [cytoplasm]

1173. ARGt2r_no_2_rvs_complex_formation
   PAS_chr1-1_0030_folding [cell envelope] → ARGt2r_no_2_rvs_complex [cytoplasm]

1174. ASNt2r_no_4_fwd_complex_formation
   PAS_chr1-1_0030_folding [cell envelope] → ASNt2r_no_4_fwd_complex [cytoplasm]

1175. ASNt2r_no_4_rvs_complex_formation
   PAS_chr1-1_0030_folding [cell envelope] → ASNt2r_no_4_rvs_complex [cytoplasm]

1176. ASPt2r_no_3_fwd_complex_formation
   PAS_chr1-1_0030_folding [cell envelope] → ASPt2r_no_3_fwd_complex [cytoplasm]

1177. ASPt2r_no_3_rvs_complex_formation
   PAS_chr1-1_0030_folding [cell envelope] → ASPt2r_no_3_rvs_complex [cytoplasm]

1178. CYSt2r_no_3_fwd_complex_formation
   PAS_chr1-1_0030_folding [cell envelope] → CYSt2r_no_3_fwd_complex [cytoplasm]

1179. CYSt2r_no_3_rvs_complex_formation
   PAS_chr1-1_0030_folding [cell envelope] → CYSt2r_no_3_rvs_complex [cytoplasm]

1180. GLNt2r_no_4_fwd_complex_formation
   PAS_chr1-1_0030_folding [cell envelope] → GLNt2r_no_4_fwd_complex [cytoplasm]

1181. GLNt2r_no_4_rvs_complex_formation
   PAS_chr1-1_0030_folding [cell envelope] → GLNt2r_no_4_rvs_complex [cytoplasm]

1182. GLUt2r_no_4_fwd_complex_formation
   PAS_chr1-1_0030_folding [cell envelope] → GLUt2r_no_4_fwd_complex [cytoplasm]

1183. GLUt2r_no_4_rvs_complex_formation
   PAS_chr1-1_0030_folding [cell envelope] → GLUt2r_no_4_rvs_complex [cytoplasm]

1184. GLYt2r_no_4_fwd_complex_formation
   PAS_chr1-1_0030_folding [cell envelope] → GLYt2r_no_4_fwd_complex [cytoplasm]

1185. GLYt2r_no_4_rvs_complex_formation
   PAS_chr1-1_0030_folding [cell envelope] → GLYt2r_no_4_rvs_complex [cytoplasm]

1186. HISt2r_no_3_fwd_complex_formation
   PAS_chr1-1_0030_folding [cell envelope] → HISt2r_no_3_fwd_complex [cytoplasm]

1187. HISt2r_no_3_rvs_complex_formation
   PAS_chr1-1_0030_folding [cell envelope] → HISt2r_no_3_rvs_complex [cytoplasm]

1188. ILEt2r_no_2_fwd_complex_formation
   PAS_chr1-1_0030_folding [cell envelope] → ILEt2r_no_2_fwd_complex [cytoplasm]

1189. ILEt2r_no_2_rvs_complex_formation
   PAS_chr1-1_0030_folding [cell envelope] → ILEt2r_no_2_rvs_complex [cytoplasm]

1190. LEUt2r_no_3_fwd_complex_formation
   PAS_chr1-1_0030_folding [cell envelope] → LEUt2r_no_3_fwd_complex [cytoplasm]

1191. LEUt2r_no_3_rvs_complex_formation
   PAS_chr1-1_0030_folding [cell envelope] → LEUt2r_no_3_rvs_complex [cytoplasm]

1192. LYSt2r_no_1_fwd_complex_formation
   PAS_chr1-1_0030_folding [cell envelope] → LYSt2r_no_1_fwd_complex [cytoplasm]

1193. LYSt2r_no_1_rvs_complex_formation
   PAS_chr1-1_0030_folding [cell envelope] → LYSt2r_no_1_rvs_complex [cytoplasm]

1194. METt2r_no_5_fwd_complex_formation
   PAS_chr1-1_0030_folding [cell envelope] → METt2r_no_5_fwd_complex [cytoplasm]

1195. METt2r_no_5_rvs_complex_formation
   PAS_chr1-1_0030_folding [cell envelope] → METt2r_no_5_rvs_complex [cytoplasm]

1196. ORNt2r_no_1_fwd_complex_formation
   PAS_chr1-1_0030_folding [cell envelope] → ORNt2r_no_1_fwd_complex [cytoplasm]

1197. ORNt2r_no_1_rvs_complex_formation
   PAS_chr1-1_0030_folding [cell envelope] → ORNt2r_no_1_rvs_complex [cytoplasm]

1198. PHEt2r_no_2_fwd_complex_formation
   PAS_chr1-1_0030_folding [cell envelope] → PHEt2r_no_2_fwd_complex [cytoplasm]

1199. PHEt2r_no_2_rvs_complex_formation
   PAS_chr1-1_0030_folding [cell envelope] → PHEt2r_no_2_rvs_complex [cytoplasm]

1200. PROt2r_no_2_fwd_complex_formation
   PAS_chr1-1_0030_folding [cell envelope] → PROt2r_no_2_fwd_complex [cytoplasm]

1201. PROt2r_no_2_rvs_complex_formation
   PAS_chr1-1_0030_folding [cell envelope] → PROt2r_no_2_rvs_complex [cytoplasm]

1202. SERt2r_no_5_fwd_complex_formation
   PAS_chr1-1_0030_folding [cell envelope] → SERt2r_no_5_fwd_complex [cytoplasm]

1203. SERt2r_no_5_rvs_complex_formation
   PAS_chr1-1_0030_folding [cell envelope] → SERt2r_no_5_rvs_complex [cytoplasm]

1204. THRt2r_no_3_fwd_complex_formation
   PAS_chr1-1_0030_folding [cell envelope] → THRt2r_no_3_fwd_complex [cytoplasm]

1205. THRt2r_no_3_rvs_complex_formation
   PAS_chr1-1_0030_folding [cell envelope] → THRt2r_no_3_rvs_complex [cytoplasm]

1206. TRPt2r_no_2_fwd_complex_formation
   PAS_chr1-1_0030_folding [cell envelope] → TRPt2r_no_2_fwd_complex [cytoplasm]

1207. TRPt2r_no_2_rvs_complex_formation
   PAS_chr1-1_0030_folding [cell envelope] → TRPt2r_no_2_rvs_complex [cytoplasm]

1208. TYRt2r_no_2_fwd_complex_formation
   PAS_chr1-1_0030_folding [cell envelope] → TYRt2r_no_2_fwd_complex [cytoplasm]

1209. TYRt2r_no_2_rvs_complex_formation
   PAS_chr1-1_0030_folding [cell envelope] → TYRt2r_no_2_rvs_complex [cytoplasm]

1210. VALt2r_no_2_fwd_complex_formation
   PAS_chr1-1_0030_folding [cell envelope] → VALt2r_no_2_fwd_complex [cytoplasm]

1211. VALt2r_no_2_rvs_complex_formation
   PAS_chr1-1_0030_folding [cell envelope] → VALt2r_no_2_rvs_complex [cytoplasm]

1212. PAS_chr1-1_0044 Signal peptidase (PAS_chr1-1_0044_co_translation_TC_sec_SPC_complex)
   H2O [cytoplasm] + PAS_chr1-1_0044_translocate_3 [cytoplasm] → PAS_chr1-1_0044 [endoplasmic reticulum] + PAS_chr1-1_0044_sp [endoplasmic reticulum]

1213. PAS_chr1-1_0044_export sp to cytosol (PAS_chr1-1_0044_export_sp_to_c)
   PAS_chr1-1_0044_sp [endoplasmic reticulum] → PAS_chr1-1_0044_sp [cytoplasm]

1214. PAS chr1-1 0044 OG M1 M9 ERADM sec Sbh1p Sss1p Ssh1p Cdc48p Ubx2p Ufd1p Npl4p complex (PAS_chr1-1_0044_ERADM_sec_Sbh1p_Sss1p_Ssh1p_Cdc48p_Ubx2p_Ufd1p_Npl4p_complex)
   8 Ubiquitin_for_Transfer [cytoplasm] + PAS_chr1-1_0044_OG_M1_M9_misf_G5 [endoplasmic reticulum] → 8 Ubiquitin [cytoplasm] + PAS_chr1-1_0044_OG_M1_M9_misf_G6 [cytoplasm]

1215. PAS chr1-1 0044 OG M1 M9 ERAD sec Dsk2p Rad23p Png1p Uba1p complex (PAS_chr1-1_0044_ERAD7A_sec_Dsk2p_Rad23p_Png1p_Uba1p_complex)
   PAS_chr1-1_0044_OG_M1_M9_misf_G6 [cytoplasm] → 2 N-Acetyl-D-glucosamine 1-phosphate [cytoplasm] + 8 D-Mannose [endoplasmic reticulum] + PAS_chr1-1_0044_misfolding [cytoplasm]

1216. PAS_chr1-1_0044_OG_M1_M8_COPII_common_ERGLA_Sec12p_Sar1p_Sec23p_Sec24p_Erv29p COPII formation (PAS_chr1-1_0044_COPII_ERGL_sec_Sec13p_Sec31p_Sec16p_Sed4p_Sec5p_Sec17p_complex)
   PAS_chr1-1_0044_OG_M1_M8_COP_coated [endoplasmic reticulum] → PAS_chr1-1_0044_OG_M1_M8_COP_coated [cytoplasm]

1217. PAS_chr1-1_0044_OG_M1_M8_COPII_common_ERGLA_Ypt1p_Uso1p_bug1p_Bet3p_Bet5p_Trs20p_Trs23p_Trs31p_Trs33p COPII fusion (PAS_chr1-1_0044_COPII_ERGL_sec_Ypt1p_Uso1p_bug1p_Bet3p_Bet5p_Trs20p_Trs23p_Trs31p_Trs33p_complex)
   H2O [cytoplasm] + GTP [cytoplasm] + PAS_chr1-1_0044_OG_M1_M8_COP_coated [cytoplasm] → H+ [cytoplasm] + Phosphate [cytoplasm] + GDP [cytoplasm] + PAS_chr1-1_0044_OG_M1_M8 [Golgi]

1218. PAS chr1-1 0044 OG M1 M8 GNG G4 GOG G1 mature GLER COPI formation Arf1p Gea2p Rer1p Erd2p Cop1p Sec26p Sec27p Sec21p Ret2p Sec28p Ret3p (PAS_chr1-1_0044_GLER_COPI_formation_sec_Arf1p_Gea2p_Rer1p_Erd2p_Cop1p_Sec26p_Sec27p_Sec21p_Ret2p_Sec28p_Ret3p_complex)
   2 H2O [cytoplasm] + 2 GTP [cytoplasm] + PAS_chr1-1_0044_OG_M1_M8_GNG_G4_GOG_G1_mature [Golgi] → 2 H+ [cytoplasm] + 2 Phosphate [cytoplasm] + 2 GDP [cytoplasm] + PAS_chr1-1_0044_OG_M1_M8_GNG_G4_GOG_G1_mature_COPI_G1 [cytoplasm]

1219. PAS chr1-1 0044 OG M1 M8 GNG G4 GOG G1 mature GLER COPI uncoating and fission Rer1p Ret2p Cop1p Sec27p Sec21p Bet1p (PAS_chr1-1_0044_GLER_COPI_uncoating_and_fission_sec_Rer1p_Ret2p_Cop1p_Sec27p_Sec21p_Bet1p_complex)
   PAS_chr1-1_0044_OG_M1_M8_GNG_G4_GOG_G1_mature_COPI_G1 [cytoplasm] → PAS_chr1-1_0044_mature [endoplasmic reticulum]

1220. PAS_chr1-1_0044_OG_M1_M8_GNG_G4_GOG_G1_mature_GLER3_final demand (PAS_chr1-1_0044_GLER3_Final_demand)
   PAS_chr1-1_0044_mature [endoplasmic reticulum] → PAS_chr1-1_0044_folding [endoplasmic reticulum membrane]

1221. ACGPID_no_1_fwd_complex_formation
   PAS_chr1-1_0044_folding [endoplasmic reticulum membrane] → ACGPID_no_1_fwd_complex [cytoplasm]

1222. Importing PAS_chr1-1_0047 into m (PAS_chr1-1_0047_importing_m)
   PAS_chr1-1_0047_peptide [cytoplasm] → PAS_chr1-1_0047_peptide [mitochondrion]

1223. export PAS_chr1-1_0047 subunit from m (PAS_chr1-1_0047_subunit_export_m)
   PAS_chr1-1_0047_subunit [mitochondrion] → PAS_chr1-1_0047_subunit [cytoplasm]

1224. export PAS_chr1-1_0047 subunit from m (PAS_chr11_0047_subunit_export_m)
   PAS_chr1-1_0047_subunit [mitochondrion] → PAS_chr1-1_0047_subunit [cytoplasm]

1225. Importing PAS_chr1-1_0050 into m (PAS_chr1-1_0050_importing_m)
   PAS_chr1-1_0050_peptide [cytoplasm] → PAS_chr1-1_0050_peptide [mitochondrion]

1226. export PAS_chr1-1_0050 subunit from m (PAS_chr1-1_0050_subunit_export_m)
   PAS_chr1-1_0050_subunit [mitochondrion] → PAS_chr1-1_0050_subunit [cytoplasm]

1227. export PAS_chr1-1_0050 subunit from m (PAS_chr11_0050_subunit_export_m)
   PAS_chr1-1_0050_subunit [mitochondrion] → PAS_chr1-1_0050_subunit [cytoplasm]

1228. PAS_chr1-1_0063_Post_translation_PSTA_sec_BIP_NEFS_complex
   17 H2O [cytoplasm] + 17 ATP [cytoplasm] + PAS_chr1-1_0063_translocate_3 [cytoplasm] → 17 H+ [cytoplasm] + 17 Phosphate [cytoplasm] + 17 ADP [cytoplasm] + PAS_chr1-1_0063 [endoplasmic reticulum]

1229. PAS_chr1-1_0063_Signal peptidase (PAS_chr1-1_0063_Post_translation_TC_sec_SPC_complex)
   H2O [cytoplasm] + PAS_chr1-1_0063_translocate_3 [cytoplasm] → PAS_chr1-1_0063 [endoplasmic reticulum] + PAS_chr1-1_0063_sp [endoplasmic reticulum]

1230. PAS_chr1-1_0063_export sp to cytosol (PAS_chr1-1_0063_export_sp_to_c)
   PAS_chr1-1_0063_sp [endoplasmic reticulum] → PAS_chr1-1_0063_sp [cytoplasm]

1231. PAS_chr1-1_0063_ERADM_sec_Sbh1p_Sss1p_Ssh1p_Cdc48p_Ubx2p_Ufd1p_Npl4p_complex
   8 Ubiquitin_for_Transfer [cytoplasm] + PAS_chr1-1_0063_misf_G5 [endoplasmic reticulum] → 8 Ubiquitin [cytoplasm] + PAS_chr1-1_0063_misf_G6 [cytoplasm]

1232. PAS_chr1-1_0063_COPII_common_ERGLA_Sec12p_Sar1p_Sec23p_Sec24p_Erv29p COPII formation (PAS_chr1-1_0063_COPII_ERGL_sec_Sec13p_Sec31p_Sec16p_Sed4p_Sec5p_Sec17p_complex)
   PAS_chr1-1_0063_COP_coated [endoplasmic reticulum] → PAS_chr1-1_0063_COP_coated [cytoplasm]

1233. PAS_chr1-1_0063_COPII_common_ERGLA_Ypt1p_Uso1p_bug1p_Bet3p_Bet5p_Trs20p_Trs23p_Trs31p_Trs33p COPII fusion (PAS_chr1-1_0063_COPII_ERGL_sec_Ypt1p_Uso1p_bug1p_Bet3p_Bet5p_Trs20p_Trs23p_Trs31p_Trs33p_complex)
   H2O [cytoplasm] + GTP [cytoplasm] + PAS_chr1-1_0063_COP_coated [cytoplasm] → H+ [cytoplasm] + Phosphate [cytoplasm] + GDP [cytoplasm] + PAS_chr1-1_0063 [Golgi]

1234. PAS chr1-1 0063 mature GLER COPI formation Arf1p Gea2p Rer1p Erd2p Cop1p Sec26p Sec27p Sec21p Ret2p Sec28p Ret3p (PAS_chr1-1_0063_GLER_COPI_formation_sec_Arf1p_Gea2p_Rer1p_Erd2p_Cop1p_Sec26p_Sec27p_Sec21p_Ret2p_Sec28p_Ret3p_complex)
   2 H2O [cytoplasm] + 2 GTP [cytoplasm] + PAS_chr1-1_0063_mature [Golgi] → 2 H+ [cytoplasm] + 2 Phosphate [cytoplasm] + 2 GDP [cytoplasm] + PAS_chr1-1_0063_mature_COPI_G1 [cytoplasm]

1235. PAS chr1-1 0063 mature GLER COPI uncoating and fission Rer1p Ret2p Cop1p Sec27p Sec21p Bet1p (PAS_chr1-1_0063_GLER_COPI_uncoating_and_fission_sec_Rer1p_Ret2p_Cop1p_Sec27p_Sec21p_Bet1p_complex)
   PAS_chr1-1_0063_mature_COPI_G1 [cytoplasm] → PAS_chr1-1_0063_mature [endoplasmic reticulum]

1236. PAS_chr1-1_0063_mature_GLER3_final demand (PAS_chr1-1_0063_GLER3_Final_demand)
   PAS_chr1-1_0063_mature [endoplasmic reticulum] → PAS_chr1-1_0063_folding [endoplasmic reticulum membrane]

1237. NTP10_no_1_fwd_complex_formation
   PAS_chr1-1_0063_folding [endoplasmic reticulum membrane] → NTP10_no_1_fwd_complex [cytoplasm]

1238. NTP5_no_1_fwd_complex_formation
   PAS_chr1-1_0063_folding [endoplasmic reticulum membrane] → NTP5_no_1_fwd_complex [cytoplasm]

1239. NTP7_no_1_fwd_complex_formation
   PAS_chr1-1_0063_folding [endoplasmic reticulum membrane] → NTP7_no_1_fwd_complex [cytoplasm]

1240. NTP9_no_1_fwd_complex_formation
   PAS_chr1-1_0063_folding [endoplasmic reticulum membrane] → NTP9_no_1_fwd_complex [cytoplasm]

1241. NDP11_no_1_fwd_complex_formation
   PAS_chr1-1_0063_folding [endoplasmic reticulum membrane] → NDP11_no_1_fwd_complex [cytoplasm]

1242. NDP10_no_1_fwd_complex_formation
   PAS_chr1-1_0063_folding [endoplasmic reticulum membrane] → NDP10_no_1_fwd_complex [cytoplasm]

1243. NDP12_no_1_fwd_complex_formation
   PAS_chr1-1_0063_folding [endoplasmic reticulum membrane] → NDP12_no_1_fwd_complex [cytoplasm]

1244. NTP4_no_1_fwd_complex_formation
   PAS_chr1-1_0063_folding [endoplasmic reticulum membrane] → NTP4_no_1_fwd_complex [cytoplasm]

1245. ATPH1_no_1_fwd_complex_formation
   PAS_chr1-1_0063_folding [endoplasmic reticulum membrane] → ATPH1_no_1_fwd_complex [cytoplasm]

1246. NDP1_no_1_fwd_complex_formation
   PAS_chr1-1_0063_folding [endoplasmic reticulum membrane] → NDP1_no_1_fwd_complex [cytoplasm]

1247. NDP7_no_1_fwd_complex_formation
   PAS_chr1-1_0063_folding [endoplasmic reticulum membrane] → NDP7_no_1_fwd_complex [cytoplasm]

1248. GTPH1_no_1_fwd_complex_formation
   PAS_chr1-1_0063_folding [endoplasmic reticulum membrane] → GTPH1_no_1_fwd_complex [cytoplasm]

1249. NDP3_no_1_fwd_complex_formation
   PAS_chr1-1_0063_folding [endoplasmic reticulum membrane] → NDP3_no_1_fwd_complex [cytoplasm]

1250. UTPH1_no_1_fwd_complex_formation
   PAS_chr1-1_0063_folding [endoplasmic reticulum membrane] → UTPH1_no_1_fwd_complex [cytoplasm]

1251. PAS_chr1-1_0069_Post_translation_PSTA_sec_BIP_NEFS_complex
   14 H2O [cytoplasm] + 14 ATP [cytoplasm] + PAS_chr1-1_0069_translocate_3 [cytoplasm] → 14 H+ [cytoplasm] + 14 Phosphate [cytoplasm] + 14 ADP [cytoplasm] + PAS_chr1-1_0069 [endoplasmic reticulum]

1252. PAS_chr1-1_0069_Signal peptidase (PAS_chr1-1_0069_Post_translation_TC_sec_SPC_complex)
   H2O [cytoplasm] + PAS_chr1-1_0069_translocate_3 [cytoplasm] → PAS_chr1-1_0069 [endoplasmic reticulum] + PAS_chr1-1_0069_sp [endoplasmic reticulum]

1253. PAS_chr1-1_0069_export sp to cytosol (PAS_chr1-1_0069_export_sp_to_c)
   PAS_chr1-1_0069_sp [endoplasmic reticulum] → PAS_chr1-1_0069_sp [cytoplasm]

1254. PAS chr1-1 0069 OG M1 M9 ERADM sec Sbh1p Sss1p Ssh1p Cdc48p Ubx2p Ufd1p Npl4p complex (PAS_chr1-1_0069_ERADM_sec_Sbh1p_Sss1p_Ssh1p_Cdc48p_Ubx2p_Ufd1p_Npl4p_complex)
   8 Ubiquitin_for_Transfer [cytoplasm] + PAS_chr1-1_0069_OG_M1_M9_misf_G5 [endoplasmic reticulum] → 8 Ubiquitin [cytoplasm] + PAS_chr1-1_0069_OG_M1_M9_misf_G6 [cytoplasm]

1255. PAS chr1-1 0069 OG M1 M9 ERAD sec Dsk2p Rad23p Png1p Uba1p complex (PAS_chr1-1_0069_ERAD7A_sec_Dsk2p_Rad23p_Png1p_Uba1p_complex)
   PAS_chr1-1_0069_OG_M1_M9_misf_G6 [cytoplasm] → 2 N-Acetyl-D-glucosamine 1-phosphate [cytoplasm] + 8 D-Mannose [endoplasmic reticulum] + PAS_chr1-1_0069_misfolding [cytoplasm]

1256. PAS_chr1-1_0069_OG_M1_M8_COPII_common_ERGLA_Sec12p_Sar1p_Sec23p_Sec24p_Erv29p COPII formation (PAS_chr1-1_0069_COPII_ERGL_sec_Sec13p_Sec31p_Sec16p_Sed4p_Sec5p_Sec17p_complex)
   PAS_chr1-1_0069_OG_M1_M8_COP_coated [endoplasmic reticulum] → PAS_chr1-1_0069_OG_M1_M8_COP_coated [cytoplasm]

1257. PAS_chr1-1_0069_OG_M1_M8_COPII_common_ERGLA_Ypt1p_Uso1p_bug1p_Bet3p_Bet5p_Trs20p_Trs23p_Trs31p_Trs33p COPII fusion (PAS_chr1-1_0069_COPII_ERGL_sec_Ypt1p_Uso1p_bug1p_Bet3p_Bet5p_Trs20p_Trs23p_Trs31p_Trs33p_complex)
   H2O [cytoplasm] + GTP [cytoplasm] + PAS_chr1-1_0069_OG_M1_M8_COP_coated [cytoplasm] → H+ [cytoplasm] + Phosphate [cytoplasm] + GDP [cytoplasm] + PAS_chr1-1_0069_OG_M1_M8 [Golgi]

1258. PAS chr1-1 0069 OG M1 M8 GNG G4 GOG G1 mature GLER COPI formation Arf1p Gea2p Rer1p Erd2p Cop1p Sec26p Sec27p Sec21p Ret2p Sec28p Ret3p (PAS_chr1-1_0069_GLER_COPI_formation_sec_Arf1p_Gea2p_Rer1p_Erd2p_Cop1p_Sec26p_Sec27p_Sec21p_Ret2p_Sec28p_Ret3p_complex)
   2 H2O [cytoplasm] + 2 GTP [cytoplasm] + PAS_chr1-1_0069_OG_M1_M8_GNG_G4_GOG_G1_mature [Golgi] → 2 H+ [cytoplasm] + 2 Phosphate [cytoplasm] + 2 GDP [cytoplasm] + PAS_chr1-1_0069_OG_M1_M8_GNG_G4_GOG_G1_mature_COPI_G1 [cytoplasm]

1259. PAS chr1-1 0069 OG M1 M8 GNG G4 GOG G1 mature GLER COPI uncoating and fission Rer1p Ret2p Cop1p Sec27p Sec21p Bet1p (PAS_chr1-1_0069_GLER_COPI_uncoating_and_fission_sec_Rer1p_Ret2p_Cop1p_Sec27p_Sec21p_Bet1p_complex)
   PAS_chr1-1_0069_OG_M1_M8_GNG_G4_GOG_G1_mature_COPI_G1 [cytoplasm] → PAS_chr1-1_0069_mature [endoplasmic reticulum]